A KEGG organism pathway
Organism: Helicobacter pylori HUP-B14 (Prokaryotes > Bacteria > Campylobacterota > Helicobacter)
Projected from a reference pathway through KEGG orthologs, so not all of it need apply to this organism.

Reactions:
* L-Aspartate => 4-Phospho-L-aspartate. ATP + L-Aspartate <=> ADP + 4-Phospho-L-aspartate (R00480, EC 2.7.2.4). Catalysed by aspartate kinase: HPB14_05830.
* Pyruvate + L-Aspartate 4-semialdehyde => (2S,4S)-4-Hydroxy-2,3,4,5-tetrahydrodipicolinate. L-Aspartate 4-semialdehyde + Pyruvate <=> (2S,4S)-4-Hydroxy-2,3,4,5-tetrahydrodipicolinate + H2O (R10147, EC 4.3.3.7). Catalysed by 4-hydroxy-tetrahydrodipicolinate synthase: HPB14_02115.
* (2S,4S)-4-Hydroxy-2,3,4,5-tetrahydrodipicolinate => 2,3,4,5-Tetrahydrodipicolinate. 2,3,4,5-Tetrahydrodipicolinate + NAD+ + H2O <=> (2S,4S)-4-Hydroxy-2,3,4,5-tetrahydrodipicolinate + NADH + H+ (R04198, EC 1.17.1.8). Catalysed by 4-hydroxy-tetrahydrodipicolinate reductase: HPB14_04170.
* (2S,4S)-4-Hydroxy-2,3,4,5-tetrahydrodipicolinate => 2,3,4,5-Tetrahydrodipicolinate. 2,3,4,5-Tetrahydrodipicolinate + NADP+ + H2O <=> (2S,4S)-4-Hydroxy-2,3,4,5-tetrahydrodipicolinate + NADPH + H+ (R04199, EC 1.17.1.8). Catalysed by 4-hydroxy-tetrahydrodipicolinate reductase: HPB14_04170.

Other genes on the map:
* HPB14_05630: aspartate-semialdehyde dehydrogenase [K00133; EC 1.2.1.11]

This pathway is Monobactam biosynthesis - Helicobacter pylori HUP-B14.
KEGG pathway hcn00261
Class: Metabolism > Biosynthesis of other secondary metabolites
